One subsystem of KBase model GCF_000253395.1, a genome-scale metabolic model of Streptococcus thermophilus JIM 8232: 4 reactions and 3 genes.
The model file names no subsystems; reactions are grouped by the subsystem or pathway that their identifiers have in BiGG, VMH, KEGG or MetaCyc, so a group may be only a fragment of its pathway.

1. NADH dehydrogenase (menaquinone-8 & 0 protons), EC 1.6.5.3
   NADH + H+ + Menaquinone 8 => NAD + Menaquinol 8  (cytosol)
   Genes: STH8232_RS06815

2. quinone reductase, EC 1.6.5.2, 1.6.5.3
   NADH + H+ + 2-Demethylmenaquinone 8 => NAD + 2-Demethylmenaquinol 8  (cytosol)
   Genes: STH8232_RS06815

3. lactate oxidation, EC 1.1.2.3
   L-Lactate + Ubiquinone-8 => Pyruvate + Ubiquinol-8  (cytosol)
   Genes: STH8232_RS03680 and STH8232_RS06510

4. L-Lactate dehydrogenase (menaquinone), EC 1.1.2.3
   L-Lactate + Menaquinone 8 => Pyruvate + Menaquinol 8  (cytosol)
   Genes: STH8232_RS03680 and STH8232_RS06510

Genes: STH8232_RS06815, STH8232_RS03680, STH8232_RS06510

Subsystem: Oxidative Phosphorylation